Mada106 (Talon-Jost/SynCom): succinate to cytochrome c oxidase via plastocyanin
Organism: an organism or community that the file does not name
7 reactions and 6 genes.

1. Ferrocytochrome-c:oxygen oxidoreductase, EC 1.9.3.1
   4 H+ + O2 + 4 Cytochrome c2+ -> 2 H2O + 4 Cytochrome c3+  (cytosol)
   Genes: gnl_DSMZ_unitig_0_quiver_consensus_1329714_1330451 and gnl_DSMZ_unitig_0_quiver_consensus_1330517_1332157 and gnl_DSMZ_unitig_0_quiver_consensus_1340150_1339500

2. fumarate reductase, EC 1.3.5.1
   Fumarate + Menaquinol 8 -> Succinate + Menaquinone 8  (cytosol)
   Genes: gnl_DSMZ_unitig_0_quiver_consensus_2559873_2559301 and (gnl_DSMZ_unitig_0_quiver_consensus_2561822_2559876 or gnl_DSMZ_unitig_0_quiver_consensus_2628142_2626586)

3. fumarate reductase complex (i.e. FRD, involved in anaerobic respiration, repressed in aerobic respiration), EC 1.3.5.1
   Succinate + Ubiquinone-8 -> Fumarate + Ubiquinol-8  (cytosol)
   Genes: gnl_DSMZ_unitig_0_quiver_consensus_2561822_2559876 or gnl_DSMZ_unitig_0_quiver_consensus_2628142_2626586

4. fumarate reductase, EC 1.3.5.1
   Fumarate + 2-Demethylmenaquinol 8 -> Succinate + 2-Demethylmenaquinone 8  (cytosol)
   Genes: gnl_DSMZ_unitig_0_quiver_consensus_2559873_2559301 and (gnl_DSMZ_unitig_0_quiver_consensus_2561822_2559876 or gnl_DSMZ_unitig_0_quiver_consensus_2628142_2626586)

5. Succinic dehydrogenase, EC 1.3.5.1
   Succinate + Ubiquinone-6 -> Fumarate + Ubiquinol-6  (cytosol)
   Genes: gnl_DSMZ_unitig_0_quiver_consensus_2561822_2559876 or gnl_DSMZ_unitig_0_quiver_consensus_2628142_2626586

6. succinate dehydrogenase (menaquinol 7:0 proton), EC 1.3.5.1
   Fumarate [cytosol] + mql7 [extracellular space] <-> Succinate [cytosol] + Menaquinone 7 [extracellular space]
   Genes: gnl_DSMZ_unitig_0_quiver_consensus_2559873_2559301 and (gnl_DSMZ_unitig_0_quiver_consensus_2561822_2559876 or gnl_DSMZ_unitig_0_quiver_consensus_2628142_2626586)

7. succinate dehydrogenase (methylmenaquinol 7: 0proton), EC 1.3.5.1
   Fumarate [cytosol] + methymenaquinol 7 [extracellular space] -> Succinate [cytosol] + methylmenaquinone 7 [extracellular space]
   Genes: gnl_DSMZ_unitig_0_quiver_consensus_2559873_2559301 and (gnl_DSMZ_unitig_0_quiver_consensus_2561822_2559876 or gnl_DSMZ_unitig_0_quiver_consensus_2628142_2626586)